One subsystem of Path2Models BMID000000140762, a genome-scale metabolic model of Chlorobium phaeobacteroides (strain DSM 266): 2 reactions and 3 genes.
The model assigns no subsystems; reactions are grouped by the KEGG pathway of their KEGG reaction, so a group may be only a fragment of its pathway. Arrows are two-way because the pipeline did not curate directions.

1. L-Phenylalanine:2-oxoglutarate aminotransferase, EC 2.6.1.1, 2.6.1.24, 2.6.1.42, 2.6.1.5, 2.6.1.57, 2.6.1.58, 2.6.1.60, 2.6.1.7, 2.6.1.9
   2-oxoglutarate + L-phenylalanine ⇌ keto-phenylpyruvate + L-glutamate  (intracellular)
   Genes: Cpha266_1412 or Cpha266_1014 or MetaCyc_GHX4_1291_MONOMER

2. L-phenylalanine:pyruvate aminotransferase, EC 2.6.1.58
   pyruvate + L-phenylalanine ⇌ keto-phenylpyruvate + L-alanine zwitterion  (intracellular)
   Genes: Cpha266_1014 or Cpha266_1412

Subsystem: Tropane, piperidine and pyridine alkaloid biosynthesis